One subsystem of AGORA2 Staphylococcus aureus M1170, a genome-scale metabolic model of Staphylococcus aureus M1170, version 2.01: 4 reactions and 5 genes.

1. 8-amino-7-oxononanoate synthase, EC 2.3.1.47
   L-alanine + H+ + Pimeloyl-CoA ⇌ 8-Amino-7-oxononanoate + CO2 + CoA  (cytosol)
   MetaNetX MNXR733

2. adenosylmethionine-8-amino-7-oxononanoate transaminase, EC 2.6.1.62
   8-Amino-7-oxononanoate + S-Adenosyl-L-methionine ⇌ S-Adenosyl-4-methylthio-2-oxobutanoate + 7,8-Diaminononanoate  (cytosol)
   Genes: 1158472.3.543.peg
   MetaNetX MNXR700

3. biotin-carboxyl-carrier-protein:carbon-dioxide ligase (ADP-forming)
   Holocarboxylase (biotin covalent bound to Lys residue of apoC) + ATP + Bicarbonate → ADP + Carboxybiotin-carboxyl-carrier protein + H+ + phosphate  (cytosol)
   Genes: unknown gene and U5Y_RS15720 and U5Y_RS15725 and U5Y_RS15070

4. Biotin synthase, EC 2.8.1.6
   S-Adenosyl-L-methionine + Dethiobiotin + Sulfur → Biotin + 5-Deoxyadenosine + H+ + L-methionine  (cytosol)
   Genes: 1158472.3.542.peg
   MetaNetX MNXR81823

Subsystem: Biotin metabolism